24_shewanella_putrefaciens_gca_003315425 (hariszaf/metabolic_toy_model): Cysteine and methionine metabolism
Organism: an organism or community that the file does not name
21 reactions and 23 genes.
The model file names no subsystems; reactions are grouped by the subsystem or pathway that their identifiers have in BiGG, VMH, KEGG or MetaCyc, so a group may be only a fragment of its pathway.

1. acetyl-CoA:L-serine O-acetyltransferase (rxn00423_c0), EC 2.3.1.30
   Acetyl-CoA + L-Serine -> CoA + O-Acetyl-L-serine  (cytosol)
   Genes: ENSB:4k7GxBiXEKbRqQf

2. O3-acetyl-L-serine:hydrogen-sulfide 2-amino-2-carboxyethyltransferase (rxn00649_c0), EC 2.5.1.47, 2.5.1.65
   H2S + O-Acetyl-L-serine -> Acetate + L-Cysteine  (cytosol)
   Genes: ENSB:se646hctT6BGQHP or ENSB:e9gWrrg62DXPg-D

3. O-Acetyl-L-homoserine succinate-lyase (adding cysteine) (rxn02302_c0), EC 2.5.1.48
   L-Cysteine + O-Acetyl-L-homoserine <-> Acetate + H+ + Cystathionine  (cytosol)
   Genes: ENSB:Df0vfP1Op5IBn3g

4. O3-Acetyl-L-serine acetate-lyase (adding hydrogen sulfide) (rxn02246_c0), EC 2.5.1.47, 2.5.1.48
   H2S2O3 + O-Acetyl-L-serine <-> Acetate + H+ + S-sulfocysteine  (cytosol)
   Genes: ENSB:e9gWrrg62DXPg-D

5. RXN-721 (rxn28338_c0)
   L-Cysteine + O-Acetyl-L-homoserine <-> Acetate + H+ + (2R)-2-azaniumyl-4-{[(2R)-2-azaniumyl-2-carboxylatoethyl]sulfanyl}butanoate  (cytosol)
   Genes: ENSB:Df0vfP1Op5IBn3g

6. O-Succinyl-L-homoserine succinate-lyase (adding cysteine) (rxn15395_c0), EC 2.5.1.48, 4.2.99.9
   L-Cysteine + O-Succinyl-L-homoserine <-> Succinate + H+ + (2R)-2-azaniumyl-4-{[(2R)-2-azaniumyl-2-carboxylatoethyl]sulfanyl}butanoate  (cytosol)
   Genes: ENSB:dxO9wQSN_qL37Pf or ENSB:Df0vfP1Op5IBn3g

7. L-Cysteine:2-oxoglutarate aminotransferase (rxn00647_c0), EC 2.6.1.1, 2.6.1.3
   2-Oxoglutarate + L-Cysteine <-> L-Glutamate + Mercaptopyruvate  (cytosol)
   Genes: ENSB:aEoL5aansXlGpUa or ENSB:9k0nfs6p4mx0wo6 or ENSB:LS9P1jSeuNSHWWt or ENSB:IQEsd33P9hu5Uz_

8. S-Adenosyl-L-homocysteine homocysteinylribohydrolase (rxn00143_c0), EC 3.2.2.9
   H2O + S-Adenosyl-homocysteine <-> Adenine + S-Ribosylhomocysteine  (cytosol)
   Genes: ENSB:S9CND8PPhyMbVt0

9. Methylthioadenosine methylthioribohydrolase (rxn01021_c0), EC 3.2.2.16, 3.2.2.9
   H2O + 5-Methylthioadenosine <-> Adenine + 5-Methylthio-D-ribose  (cytosol)
   Genes: ENSB:S9CND8PPhyMbVt0 and ENSB:S9CND8PPhyMbVt0

10. O-acetyl-L-homoserine:hydrogen sulfide S-(3-amino-3-carboxypropyl)transferase (rxn00952_c0), EC 2.5.1.49, 4.2.99.10
   H2S + O-Acetyl-L-homoserine -> Acetate + Homocysteine  (cytosol)
   Genes: ENSB:dxO9wQSN_qL37Pf

11. 5-Methyltetrahydropteroyltri-L-glutamate:L-homocysteine S-methyltransferase (rxn03052_c0), EC 2.1.1.14
   Homocysteine + 5-Methyltetrahydropteroyltri-L-glutamate <-> L-Methionine + Tetrahydropteroyltri-L-glutamate  (cytosol)
   Genes: ENSB:K5qMd-HanV7isSJ or ENSB:DvJKOkuqc0c5965

12. ATP:L-methionine S-adenosyltransferase (rxn00126_c0), EC 2.5.1.6
   H2O + ATP + L-Methionine -> Phosphate + PPi + S-Adenosyl-L-methionine + H+  (cytosol)
   Genes: ENSB:BfeSK96rQ0aaft_

13. S-adenosyl-L-methionine carboxy-lyase [(5-deoxy-5-adenosyl)(3-aminopropyl)methylsulfonium-forming] (rxn00127_c0), EC 4.1.1.50
   S-Adenosyl-L-methionine + H+ -> CO2 + S-Adenosylmethioninamine  (cytosol)
   Genes: ENSB:ruy5xK8RcIhFrKC

14. S-Adenosylmethioninamine:putrescine 3-aminopropyltransferase (rxn01406_c0), EC 2.5.1.16
   Putrescine + S-Adenosylmethioninamine -> H+ + 5-Methylthioadenosine + Spermidine  (cytosol)
   Genes: ENSB:gZPvYV8_HIyfNw9 or ENSB:aVPbZvYbxztAwKd

15. L-methionine:oxidized-thioredoxin S-oxidoreductase (rxn06077_c0), EC 1.8.4.13, 1.8.4.14
   H2O + L-Methionine + trdox <-> L-Methionine S-oxide + trdrd  (cytosol)
   Genes: ENSB:g0AVAllCNQieVIf or ENSB:ytddRLscycbjJ9l or ENSB:-f8OHXHAlmY8q93

16. O-acetyl-L-homoserine acetate-lyase (L-homocysteine forming) (rxn06078_c0)
   H2S2O3 + O-Acetyl-L-homoserine + trdrd -> Acetate + H+ + Sulfite + Homocysteine + trdox  (cytosol)
   Genes: ENSB:dxO9wQSN_qL37Pf

17. 5-Methyltetrahydrofolate:L-homocysteine S-methyltransferase (rxn00693_c0), EC 2.1.1.13
   Homocysteine + 5-Methyltetrahydrofolate <-> L-Methionine + Tetrahydrofolate  (cytosol)
   Genes: ENSB:_Zz-EtTF2SfOdnf

18. L-methionine methanethiol-lyase (deaminating;2-oxobutanoate-forming) (rxn00456_c0), EC 4.4.1.11
   H2O + L-Methionine <-> NH3 + 2-Oxobutyrate + MTTL  (cytosol)
   Genes: ENSB:MfOhKpguloOEccS or ENSB:-DnZw9P7J7MzcXZ

19. Succinyl-CoA:L-homoserine O-succinyltransferase (rxn01304_c0), EC 2.3.1.46
   Succinyl-CoA + L-Homoserine -> CoA + O-Succinyl-L-homoserine  (cytosol)
   Genes: ENSB:GXW3LSD_I_aRdfV

20. O4-succinyl-L-homoserine:hydrogen sulfide S-(3-amino-3-carboxypropyl)transferase (rxn05957_c0), EC 2.5.1.-, 2.5.1.48
   H2S + O-Succinyl-L-homoserine -> Succinate + Homocysteine  (cytosol)
   Genes: ENSB:dxO9wQSN_qL37Pf or ENSB:Df0vfP1Op5IBn3g

21. O-Succinyl-L-homoserine succinate-lyase (deaminating; 2-oxobutanoate-forming) (rxn00740_c0), EC 2.5.1.48, 4.3.1.-
   H2O + O-Succinyl-L-homoserine -> NH3 + Succinate + H+ + 2-Oxobutyrate  (cytosol)
   Genes: ENSB:Df0vfP1Op5IBn3g

Genes: ENSB:4k7GxBiXEKbRqQf, ENSB:S9CND8PPhyMbVt0, ENSB:se646hctT6BGQHP, ENSB:e9gWrrg62DXPg-D, ENSB:dxO9wQSN_qL37Pf, ENSB:Df0vfP1Op5IBn3g, ENSB:K5qMd-HanV7isSJ, ENSB:DvJKOkuqc0c5965, ENSB:BfeSK96rQ0aaft_, ENSB:aEoL5aansXlGpUa, ENSB:9k0nfs6p4mx0wo6, ENSB:LS9P1jSeuNSHWWt, ENSB:IQEsd33P9hu5Uz_, ENSB:g0AVAllCNQieVIf, ENSB:ytddRLscycbjJ9l, ENSB:-f8OHXHAlmY8q93, ENSB:MfOhKpguloOEccS, ENSB:-DnZw9P7J7MzcXZ, ENSB:_Zz-EtTF2SfOdnf, ENSB:gZPvYV8_HIyfNw9, ENSB:aVPbZvYbxztAwKd, ENSB:GXW3LSD_I_aRdfV, ENSB:ruy5xK8RcIhFrKC